# Cardiolipin Biosynthesis CL(13:0/13:0/i-15:0/i-16:0) (SMP0665891)

Organism: Rattus norvegicus
Category: Metabolite Pathway / Metabolic
Propagated by homology from SMP0225390

## Summary
Cardiolipin (CL) is an important component of the inner mitochondrial membrane where it constitutes about 20% of the total lipid composition. It is essential for the optimal function of numerous enzymes that are involved in mitochondrial energy metabolism (Wikipedia). Cardiolipin biosynthesis occurs mainly in the mitochondria, but there also exists an alternative synthesis route for CDP-diacylglycerol that takes place in the endoplasmic reticulum. This second route may supplement this pathway. All membrane-localized enzymes are coloured dark green in the image. First, dihydroxyacetone phosphate (or glycerone phosphate) from glycolysis is used by the cytosolic enzyme glycerol-3-phosphate dehydrogenase [NAD(+)] to synthesize sn-glycerol 3-phosphate. Second, the mitochondrial outer membrane enzyme glycerol-3-phosphate acyltransferase esterifies an acyl-group to the sn-1 position of sn-glycerol 3-phosphate to form 1-acyl-sn-glycerol 3-phosphate (lysophosphatidic acid or LPA). Third, the enzyme 1-acyl-sn-glycerol-3-phosphate acyltransferase converts LPA into phosphatidic acid (PA or 1,2-diacyl-sn-glycerol 3-phosphate) by esterifying an acyl-group to the sn-2 position of the glycerol backbone. PA is then transferred to the inner mitochondrial membrane to continue cardiolipin synthesis. Fourth, magnesium-dependent phosphatidate cytidylyltransferase catalyzes the conversion of PA into CDP-diacylglycerol. Fifth, CDP-diacylglycerol--glycerol-3-phosphate 3-phosphatidyltransferase synthesizes phosphatidylglycerophosphate (PGP). Sixth, phosphatidylglycerophosphatase and protein-tyrosine phosphatase dephosphorylates PGP to form phosphatidylglycerol (PG). Last, cardiolipin synthase catalyzes the synthesis of cardiolipin by transferring a phosphatidyl group from a second CDP-diacylglycerol to PG. It requires a divalent metal cation cofactor.

## References
PMID 15057822, PMID 22673903, PMID 15489334, PMID 15632090